Alanine and Aspartate Metabolism in Streptococcus agalactiae 2603V R
Subsystem of EMBL GEMs Streptococcus agalactiae 2603V R, a genome-scale metabolic model of Streptococcus agalactiae 2603V R. It holds 6 reactions and 6 genes.
The model file names no subsystems; reactions are grouped by the subsystem or pathway that their identifiers have in BiGG, VMH, KEGG or MetaCyc, so a group may be only a fragment of its pathway.

1. Alanine racemase (ALAR), EC 5.1.1.1
   L-Alanine <-> D-Alanine  (cytosol)
   Genes: NP_688675.1

2. L-alanine transaminase (ALATA_L), EC 2.6.1.2
   2-Oxoglutarate + L-Alanine <-> L-Glutamate + Pyruvate  (cytosol)
   Genes: NP_688667.1

3. Aspartate transaminase (ASPTA), EC 2.6.1.1
   2-Oxoglutarate + L-Aspartate <-> L-Glutamate + Oxaloacetate  (cytosol)
   Genes: NP_687554.1

4. L-asparaginase (ASNN), EC 3.5.1.38
   L-Asparagine + H2O -> L-Aspartate + Ammonium  (cytosol)
   Genes: NP_688670.1

5. Asparagine synthase (glutamine-hydrolysing) (ASNS1), EC 6.3.5.4
   L-Aspartate + ATP + L-Glutamine + H2O -> AMP + L-Asparagine + L-Glutamate + H+ + Diphosphate  (cytosol)
   Genes: NP_687062.1

6. Asparagine synthetase (ASNS2), EC 6.3.1.1
   L-Aspartate + ATP + Ammonium -> AMP + L-Asparagine + H+ + Diphosphate  (cytosol)
   Genes: NP_687481.1

Genes: NP_688675.1, NP_688667.1, NP_688670.1, NP_687062.1, NP_687481.1, NP_687554.1